cyanide degradation in an organism or community that the file does not name
Subsystem of bin1 (pavan-kumar-s/community_modelling), a genome-scale metabolic model of an organism or community that the file does not name. It holds 3 reactions and 1 gene.

reaction | equation | compartment | EC | gene rule | PMID
Cysteine hydrogen-sulfide-lyase (adding HCN) | HCN + Cysteine <=> H+ + H2S + L-3-Cyanoalanine | cytosol | 4.4.1.9 | NODE_17_8765_9700 | -
L-cysteine hydrogen-sulfide-lyase (adding HCN) | L-Cysteine + HCN => H+ + H2S + L-3-Cyanoalanine | cytosol | 4.4.1.9 | NODE_17_8765_9700 | -
Cysteine hydrogen-sulfide-lyase (adding HCN) | HCN + D-Cysteine => H+ + H2S + L-3-Cyanoalanine | cytosol | 4.4.1.9 | NODE_17_8765_9700 | -